One subsystem of Path2Models BMID000000142549, a genome-scale metabolic model of Streptococcus parasanguinis FW213: 6 reactions and 5 genes.
The model assigns no subsystems; reactions are grouped by the KEGG pathway of their KEGG reaction, so a group may be only a fragment of its pathway. Arrows are two-way because the pipeline did not curate directions.

1. protoheme ferro-lyase (protoporphyrin-forming), EC 4.99.1.1
   2 H(+) + heme b <-> Fe(2+) + Protoporphyrin  (intracellular)
   Genes: Spaf_1748

2. Uroporphyrinogen-III carboxy-lyase, EC 4.1.1.37
   4 H(+) + uroporphyrinogen III(8-) <-> 4 CO(2) + coproporphyrinogen III(4-)  (intracellular)
   Genes: Spaf_0375 or Spaf_0377

3. coproporphyrinogen-III:S-adenosyl-L-methionine oxidoreductase(decarboxylating), EC 1.3.99.22
   2 CO(2) + 2 5'-deoxyadenosine + protoporphyrinogen(2-) + 2 L-methionine zwitterion <-> 2 S-adenosyl-L-methionine + coproporphyrinogen III(4-)  (intracellular)
   Genes: Spaf_1243

4. Coproporphyrinogen:oxygen oxidoreductase(decarboxylating), EC 1.3.3.3
   2 H(+) + dioxygen + coproporphyrinogen III(4-) <-> 2 CO(2) + 2 H2O + protoporphyrinogen(2-)  (intracellular)
   Genes: Spaf_1243

5. Uroporphyrinogen I carboxy-lyase, EC 4.1.1.37
   4 H(+) + uroporphyrinogen I <-> 4 CO(2) + coproporphyrinogen I  (intracellular)
   Genes: Spaf_0375 or Spaf_0377

6. L-glutamate:tRNA(Glu) ligase (AMP-forming), EC 6.1.1.17, 6.1.1.24
   ATP + L-glutamate + tRNA(Glu) <-> diphosphate(3-) + AMP + L-glutamyl-tRNA(Glu)  (intracellular)
   Genes: Spaf_1936

Subsystem: Porphyrin and chlorophyll metabolism